One subsystem of TcruziCLBrener (maureencarey/paradigm), a genome-scale metabolic model of an organism or community that the file does not name: 66 reactions and 6 genes.
The model file names no subsystems; reactions are grouped by the subsystem or pathway that their identifiers have in BiGG, VMH, KEGG or MetaCyc, so a group may be only a fragment of its pathway.

reaction | equation | compartment | EC | gene rule | PMID
Iron (III) transport via ABC system | ATP [cytosol] + Iron (Fe3+) [extracellular space] + H2O [cytosol] => ADP [cytosol] + Iron (Fe3+) [cytosol] + H+ [cytosol] + Phosphate [cytosol] | several | 3.6.3.30 | TcCLB.457101.30:mRNA-p1 [TcCLB_._457101_._30:mRNA-p1] and TcCLB_._506417_._10:pseudogenic_transcript-p1 | -
Calcium efflux  via ABC system | ATP [cytosol] + Calcium [cytosol] + H2O [cytosol] => ADP [cytosol] + Calcium [extracellular space] + H+ [cytosol] + Phosphate [cytosol] | several | 3.6.3.8 | TcCLB.505763.19:mRNA-p1 [TcCLB_._505763_._19:mRNA-p1] | -
Iron (II) transport via ABC system | ATP [cytosol] + Fe2+ [extracellular space] + H2O [cytosol] => ADP [cytosol] + Fe2+ [cytosol] + H+ [cytosol] + Phosphate [cytosol] | several | - | TcCLB.457101.30:mRNA-p1 [TcCLB_._457101_._30:mRNA-p1] and TcCLB_._506417_._10:pseudogenic_transcript-p1 | -
H+-exporting ATPase | ATP [cytosol] + H2O [cytosol] + H+ [cytosol] => ADP [cytosol] + 2 H+ [extracellular space] + Phosphate [cytosol] | several | 3.6.3.6 | TcCLB.505763.19:mRNA-p1 [TcCLB_._505763_._19:mRNA-p1] | -
Nickel transport via ABC system | ATP [cytosol] + H2O [cytosol] + Nickel [extracellular space] => ADP [cytosol] + H+ [cytosol] + Nickel [cytosol] + Phosphate [cytosol] | several | 3.6.3.24 | - | -
Magnesium transport via ABC system | ATP [cytosol] + H2O [cytosol] + Magnesium [extracellular space] => ADP [cytosol] + H+ [cytosol] + Magnesium [cytosol] + Phosphate [cytosol] | several | 3.6.3.2 | - | -
L-cysteine transport via ABC system | ATP [cytosol] + L-Cysteine [extracellular space] + H2O [cytosol] => ADP [cytosol] + L-Cysteine [cytosol] + H+ [cytosol] + Phosphate [cytosol] | several | 3.6.3.21 | - | -
Cysteine lyase (nadph) | L-Cysteine + H+ + NADPH => L_Alanine + Hydrogen sulfide + NADP+ | cytosol | - | - | -
Phosphatidylserine transport via ABC system (n-C14:1, periplasm) | ATP [cytosol] + H2O [cytosol] + Phosphatidylserine (ditetradec-7-enoyl, n-C14:1) [cytosol] => ADP [cytosol] + H+ [cytosol] + Phosphate [cytosol] + Phosphatidylserine (ditetradec-7-enoyl, n-C14:1) [extracellular space] | several | - | TcCLB_._506417_._10:pseudogenic_transcript-p1 | -
Phosphatidylglycerol transport via ABC system (n-C14:1, periplasm) | ATP [cytosol] + H2O [cytosol] + Phosphatidylglycerol (ditetradec-7-enoyl, n-C14:1) [cytosol] => ADP [cytosol] + H+ [cytosol] + Phosphatidylglycerol (ditetradec-7-enoyl, n-C14:1) [extracellular space] + Phosphate [cytosol] | several | - | TcCLB_._506417_._10:pseudogenic_transcript-p1 or TcCLB_._506417_._83:pseudogenic_transcript-p1 | -
Phosphatidylserine transport via ABC system (n-C16:1, periplasm) | ATP [cytosol] + H2O [cytosol] + Phosphatidylserine (dihexadec-9-enoyl, n-C16:1) [cytosol] => ADP [cytosol] + H+ [cytosol] + Phosphate [cytosol] + Phosphatidylserine (dihexadec-9-enoyl, n-C16:1) [extracellular space] | several | - | TcCLB_._506417_._10:pseudogenic_transcript-p1 | -
Phosphatidylglycerol transport via ABC system (n-C18:0, periplasm) | ATP [cytosol] + H2O [cytosol] + Phosphatidylglycerol (dioctadecanoyl, n-C18:0) [cytosol] => ADP [cytosol] + H+ [cytosol] + Phosphatidylglycerol (dioctadecanoyl, n-C18:0) [extracellular space] + Phosphate [cytosol] | several | - | TcCLB_._506417_._10:pseudogenic_transcript-p1 or TcCLB_._506417_._83:pseudogenic_transcript-p1 | -
Phosphatidylglycerophosphate transport via ABC system (n-C14:0, periplasm) | ATP [cytosol] + H2O [cytosol] + Phosphatidylglycerophosphate (ditetradecanoyl, n-C14:0) [cytosol] => ADP [cytosol] + H+ [cytosol] + Phosphatidylglycerophosphate (ditetradecanoyl, n-C14:0) [extracellular space] + Phosphate [cytosol] | several | - | TcCLB_._506417_._10:pseudogenic_transcript-p1 or TcCLB_._506417_._83:pseudogenic_transcript-p1 | -
Phosphatidylglycerol transport via ABC system (n-C16:0, periplasm) | ATP [cytosol] + H2O [cytosol] + Phosphatidylglycerol (dihexadecanoyl, n-C16:0) [cytosol] => ADP [cytosol] + H+ [cytosol] + Phosphatidylglycerol (dihexadecanoyl, n-C16:0) [extracellular space] + Phosphate [cytosol] | several | - | TcCLB_._506417_._10:pseudogenic_transcript-p1 or TcCLB_._506417_._83:pseudogenic_transcript-p1 | -
Phosphatidylglycerol transport via ABC system (n-C12:0, periplasm) | ATP [cytosol] + H2O [cytosol] + Phosphatidylglycerol (didodecanoyl, n-C12:0) [cytosol] => ADP [cytosol] + H+ [cytosol] + Phosphatidylglycerol (didodecanoyl, n-C12:0) [extracellular space] + Phosphate [cytosol] | several | - | TcCLB_._506417_._10:pseudogenic_transcript-p1 or TcCLB_._506417_._83:pseudogenic_transcript-p1 | -
Phosphatidylglycerophosphate transport via ABC system (n-C12:0, periplasm) | ATP [cytosol] + H2O [cytosol] + Phosphatidylglycerophosphate (didodecanoyl, n-C12:0) [cytosol] => ADP [cytosol] + H+ [cytosol] + Phosphatidylglycerophosphate (didodecanoyl, n-C12:0) [extracellular space] + Phosphate [cytosol] | several | - | TcCLB_._506417_._10:pseudogenic_transcript-p1 or TcCLB_._506417_._83:pseudogenic_transcript-p1 or TcCLB.510785.10:mRNA-p1 [TcCLB_._510785_._10:mRNA-p1] | -
Phosphatidylglycerol transport via ABC system (n-C14:0, periplasm) | ATP [cytosol] + H2O [cytosol] + Phosphatidylglycerol (ditetradecanoyl, n-C14:0) [cytosol] => ADP [cytosol] + H+ [cytosol] + Phosphatidylglycerol (ditetradecanoyl, n-C14:0) [extracellular space] + Phosphate [cytosol] | several | - | TcCLB_._506417_._10:pseudogenic_transcript-p1 or TcCLB_._506417_._83:pseudogenic_transcript-p1 | -
Phosphatidylglycerophosphate transport via ABC system (n-C14:1, periplasm) | ATP [cytosol] + H2O [cytosol] + Phosphatidylglycerophosphate (ditetradec-7-enoyl, n-C14:1) [cytosol] => ADP [cytosol] + H+ [cytosol] + Phosphatidylglycerophosphate (ditetradec-7-enoyl, n-C14:1) [extracellular space] + Phosphate [cytosol] | several | - | TcCLB_._506417_._10:pseudogenic_transcript-p1 or TcCLB_._506417_._83:pseudogenic_transcript-p1 | -
Phosphatidylglycerol transport via ABC system (n-C18:1, periplasm) | ATP [cytosol] + H2O [cytosol] + Phosphatidylglycerol (dioctadec-11-enoyl, n-C18:1) [cytosol] => ADP [cytosol] + H+ [cytosol] + Phosphatidylglycerol (dioctadec-11-enoyl, n-C18:1) [extracellular space] + Phosphate [cytosol] | several | - | TcCLB_._506417_._10:pseudogenic_transcript-p1 or TcCLB_._506417_._83:pseudogenic_transcript-p1 | -
Fatty-acid-CoA ligase (decanoate transport via vectoral Co-A coupling) | ATP [cytosol] + CoA [cytosol] + Decanoate (n-C10:0) [extracellular space] + H+ [extracellular space] => AMP [cytosol] + Decanoyl-CoA (n-C10:0CoA) [cytosol] + H+ [cytosol] + Diphosphate [cytosol] | several | - | TcCLB.506261.10:mRNA-p1 [TcCLB_._506261_._10:mRNA-p1] | -
Lipid (cold) A transport via ABC system (periplasm) | ATP [cytosol] + H2O [cytosol] + Cold adapted KDO(2)-lipid (A) [cytosol] => ADP [cytosol] + H+ [cytosol] + Cold adapted KDO(2)-lipid (A) [extracellular space] + Phosphate [cytosol] | several | - | TcCLB_._506417_._10:pseudogenic_transcript-p1 or TcCLB_._506417_._83:pseudogenic_transcript-p1 | -
Fatty-acid-CoA ligase (hexadecenoate transport via vectoral Co-A coupling) | ATP [cytosol] + CoA [cytosol] + H+ [extracellular space] + Hexadecenoate (n-C16:1) [extracellular space] => AMP [cytosol] + H+ [cytosol] + Hexadecenoyl-CoA (n-C16:1CoA) [cytosol] + Diphosphate [cytosol] | several | - | TcCLB.506261.10:mRNA-p1 [TcCLB_._506261_._10:mRNA-p1] | -
Lipid A transport via ABC system (periplasm) | ATP [cytosol] + H2O [cytosol] + KDO(2)-lipid (A) [cytosol] => ADP [cytosol] + H+ [cytosol] + KDO(2)-lipid (A) [extracellular space] + Phosphate [cytosol] | several | - | TcCLB_._506417_._10:pseudogenic_transcript-p1 or TcCLB_._506417_._83:pseudogenic_transcript-p1 | -
Core oligosaccharide lipid A transport via ABC system (periplasm) | ATP [cytosol] + Core oligosaccharide lipid A [cytosol] + H2O [cytosol] => ADP [cytosol] + Core oligosaccharide lipid A [extracellular space] + H+ [cytosol] + Phosphate [cytosol] | several | - | TcCLB_._506417_._10:pseudogenic_transcript-p1 or TcCLB_._506417_._83:pseudogenic_transcript-p1 | -
Fatty-acid-CoA ligase (octadecanoate transport via vectoral Co-A coupling) | ATP [cytosol] + CoA [cytosol] + H+ [extracellular space] + Octadecanoate (n-C18:0) [extracellular space] => AMP [cytosol] + H+ [cytosol] + Diphosphate [cytosol] + Stearoyl-CoA (n-C18:0CoA) [cytosol] | several | - | TcCLB.506261.10:mRNA-p1 [TcCLB_._506261_._10:mRNA-p1] | -
Phosphatidylglycerophosphate transport via ABC system (n-C16:1, periplasm) | ATP [cytosol] + H2O [cytosol] + Phosphatidylglycerophosphate (dihexadec-9-enoyl, n-C16:1) [cytosol] => ADP [cytosol] + H+ [cytosol] + Phosphatidylglycerophosphate (dihexadec-9-enoyl, n-C16:1) [extracellular space] + Phosphate [cytosol] | several | - | TcCLB_._506417_._10:pseudogenic_transcript-p1 or TcCLB_._506417_._83:pseudogenic_transcript-p1 or TcCLB.510785.10:mRNA-p1 [TcCLB_._510785_._10:mRNA-p1] | -
Phosphatidylglycerophosphate transport via ABC system (n-C18:0, periplasm) | ATP [cytosol] + H2O [cytosol] + Phosphatidylglycerophosphate (dioctadecanoyl, n-C18:0) [cytosol] => ADP [cytosol] + H+ [cytosol] + Phosphatidylglycerophosphate (dioctadecanoyl, n-C18:0) [extracellular space] + Phosphate [cytosol] | several | - | TcCLB_._506417_._10:pseudogenic_transcript-p1 or TcCLB_._506417_._83:pseudogenic_transcript-p1 or TcCLB.510785.10:mRNA-p1 [TcCLB_._510785_._10:mRNA-p1] | -
KDO(2)-lipid IV A transport via ABC system (periplasm) | ATP [cytosol] + H2O [cytosol] + KDO(2)-lipid IV(A) [cytosol] => ADP [cytosol] + H+ [cytosol] + KDO(2)-lipid IV(A) [extracellular space] + Phosphate [cytosol] | several | - | TcCLB_._506417_._10:pseudogenic_transcript-p1 or TcCLB_._506417_._83:pseudogenic_transcript-p1 | -
Phosphatidylserine transport via ABC system (n-C14:0, periplasm) | ATP [cytosol] + H2O [cytosol] + Phosphatidylserine (ditetradecanoyl, n-C14:0) [cytosol] => ADP [cytosol] + H+ [cytosol] + Phosphate [cytosol] + Phosphatidylserine (ditetradecanoyl, n-C14:0) [extracellular space] | several | - | TcCLB_._506417_._10:pseudogenic_transcript-p1 | -
Phosphatidate transport via ABC system (n-C12:0, periplasm) | ATP [cytosol] + H2O [cytosol] + 1,2-didodecanoyl-sn-glycerol 3-phosphate [cytosol] => ADP [cytosol] + H+ [cytosol] + 1,2-didodecanoyl-sn-glycerol 3-phosphate [extracellular space] + Phosphate [cytosol] | several | - | TcCLB_._506417_._10:pseudogenic_transcript-p1 or TcCLB_._506417_._83:pseudogenic_transcript-p1 | -
Phosphatidate transport via ABC system (n-C16:1, periplasm) | ATP [cytosol] + H2O [cytosol] + 1,2-dihexadec-9-enoyl-sn-glycerol 3-phosphate [cytosol] => ADP [cytosol] + H+ [cytosol] + 1,2-dihexadec-9-enoyl-sn-glycerol 3-phosphate [extracellular space] + Phosphate [cytosol] | several | - | TcCLB_._506417_._10:pseudogenic_transcript-p1 or TcCLB_._506417_._83:pseudogenic_transcript-p1 | -
Phosphatidylserine transport via ABC system (n-C18:0, periplasm) | ATP [cytosol] + H2O [cytosol] + Phosphatidylserine (dioctadecanoyl, n-C18:0) [cytosol] => ADP [cytosol] + H+ [cytosol] + Phosphate [cytosol] + Phosphatidylserine (dioctadecanoyl, n-C18:0) [extracellular space] | several | - | TcCLB_._506417_._10:pseudogenic_transcript-p1 | -
Phosphatidate transport via ABC system (n-C18:0, periplasm) | ATP [cytosol] + H2O [cytosol] + 1,2-dioctadecanoyl-sn-glycerol 3-phosphate [cytosol] => ADP [cytosol] + H+ [cytosol] + 1,2-dioctadecanoyl-sn-glycerol 3-phosphate [extracellular space] + Phosphate [cytosol] | several | - | TcCLB_._506417_._10:pseudogenic_transcript-p1 or TcCLB_._506417_._83:pseudogenic_transcript-p1 | -
Phosphatidate transport via ABC system (n-C18:1, periplasm) | ATP [cytosol] + H2O [cytosol] + 1,2-dioctadec-11-enoyl-sn-glycerol 3-phosphate [cytosol] => ADP [cytosol] + H+ [cytosol] + 1,2-dioctadec-11-enoyl-sn-glycerol 3-phosphate [extracellular space] + Phosphate [cytosol] | several | - | TcCLB_._506417_._10:pseudogenic_transcript-p1 or TcCLB_._506417_._83:pseudogenic_transcript-p1 | -
Phosphatidylserine transport via ABC system (n-C18:1, periplasm) | ATP [cytosol] + H2O [cytosol] + Phosphatidylserine (dioctadec-11-enoyl, n-C18:1) [cytosol] => ADP [cytosol] + H+ [cytosol] + Phosphate [cytosol] + Phosphatidylserine (dioctadec-11-enoyl, n-C18:1) [extracellular space] | several | - | TcCLB_._506417_._10:pseudogenic_transcript-p1 | -
Fatty-acid-CoA ligase (tetradecanoate transport via vectoral Co-A coupling) | ATP [cytosol] + CoA [cytosol] + H+ [extracellular space] + Tetradecanoate (n-C14:0) [extracellular space] => AMP [cytosol] + H+ [cytosol] + Diphosphate [cytosol] + Tetradecanoyl-CoA (n-C14:0CoA) [cytosol] | several | - | TcCLB.506261.10:mRNA-p1 [TcCLB_._506261_._10:mRNA-p1] | -
Fatty-acid-CoA ligase (tetradecenoate transport via vectoral Co-A coupling) | ATP [cytosol] + CoA [cytosol] + H+ [extracellular space] + Tetradecenoate (n-C14:1) [extracellular space] => AMP [cytosol] + H+ [cytosol] + Diphosphate [cytosol] + Tetradecenoyl-CoA (n-C14:1CoA) [cytosol] | several | - | TcCLB.506261.10:mRNA-p1 [TcCLB_._506261_._10:mRNA-p1] | -
Fatty-acid-CoA ligase (dodecanoate transport via vectoral Co-A coupling) | ATP [cytosol] + CoA [cytosol] + Dodecanoate (n-C12:0) [extracellular space] + H+ [extracellular space] => AMP [cytosol] + Dodecanoyl-CoA (n-C12:0CoA) [cytosol] + H+ [cytosol] + Diphosphate [cytosol] | several | - | TcCLB.506261.10:mRNA-p1 [TcCLB_._506261_._10:mRNA-p1] | -
Phosphatidate transport via ABC system (n-C14:1, periplasm) | ATP [cytosol] + H2O [cytosol] + 1,2-ditetradec-7-enoyl-sn-glycerol 3-phosphate [cytosol] => ADP [cytosol] + H+ [cytosol] + 1,2-ditetradec-7-enoyl-sn-glycerol 3-phosphate [extracellular space] + Phosphate [cytosol] | several | - | TcCLB_._506417_._10:pseudogenic_transcript-p1 or TcCLB_._506417_._83:pseudogenic_transcript-p1 | -
Fatty-acid-CoA ligase (hexadecanoate transport via vectoral Co-A coupling) | ATP [cytosol] + CoA [cytosol] + H+ [extracellular space] + Hexadecanoate (n-C16:0) [extracellular space] => AMP [cytosol] + H+ [cytosol] + Palmitoyl-CoA (n-C16:0CoA) [cytosol] + Diphosphate [cytosol] | several | - | TcCLB.506261.10:mRNA-p1 [TcCLB_._506261_._10:mRNA-p1] | -
Fatty-acid-CoA ligase (octanoate transport via vectoral Co-A coupling) | ATP [cytosol] + CoA [cytosol] + H+ [extracellular space] + Octanoate (n-C8:0) [extracellular space] => AMP [cytosol] + H+ [cytosol] + Octanoyl-CoA (n-C8:0CoA) [cytosol] + Diphosphate [cytosol] | several | - | TcCLB.506261.10:mRNA-p1 [TcCLB_._506261_._10:mRNA-p1] | -
Phosphatidylserine transport via ABC system (n-C12:0, periplasm) | ATP [cytosol] + H2O [cytosol] + Phosphatidylserine (didodecanoyl, n-C12:0) [cytosol] => ADP [cytosol] + H+ [cytosol] + Phosphate [cytosol] + Phosphatidylserine (didodecanoyl, n-C12:0) [extracellular space] | several | - | TcCLB_._506417_._10:pseudogenic_transcript-p1 | -
Fatty-acid-CoA ligase (octadecenoate transport via vectoral Co-A coupling) | ATP [cytosol] + CoA [cytosol] + H+ [extracellular space] + Octadecenoate (n-C18:1) [extracellular space] => AMP [cytosol] + H+ [cytosol] + Octadecenoyl-CoA (n-C18:1CoA) [cytosol] + Diphosphate [cytosol] | several | - | TcCLB.506261.10:mRNA-p1 [TcCLB_._506261_._10:mRNA-p1] | -
Geobacter metallireucens modelified lipid A transport via ABC system (periplasm) | ATP [cytosol] + H2O [cytosol] + Heptosyl-glucosyl-heptosyl-heptosyl-kdo2-lipidA [cytosol] => ADP [cytosol] + H+ [cytosol] + Heptosyl-glucosyl-heptosyl-heptosyl-kdo2-lipidA [extracellular space] + Phosphate [cytosol] | several | - | TcCLB_._506417_._10:pseudogenic_transcript-p1 | -
Phosphatidylserine transport via ABC system (n-C16:0, periplasm) | ATP [cytosol] + H2O [cytosol] + Phosphatidylserine (dihexadecanoyl, n-C16:0) [cytosol] => ADP [cytosol] + H+ [cytosol] + Phosphate [cytosol] + Phosphatidylserine (dihexadecanoyl, n-C16:0) [extracellular space] | several | - | TcCLB_._506417_._10:pseudogenic_transcript-p1 | -
Phosphatidylglycerol transport via ABC system (n-C16:1, periplasm) | ATP [cytosol] + H2O [cytosol] + Phosphatidylglycerol (dihexadec-9-enoyl, n-C16:1) [cytosol] => ADP [cytosol] + H+ [cytosol] + Phosphatidylglycerol (dihexadec-9-enoyl, n-C16:1) [extracellular space] + Phosphate [cytosol] | several | - | TcCLB_._506417_._10:pseudogenic_transcript-p1 or TcCLB_._506417_._83:pseudogenic_transcript-p1 | -
Geobacter metallireucens modelified lipid A transport via ABC system (periplasm) | ATP [cytosol] + H2O [cytosol] + Heptosyl-glucosyl-heptosyl-heptosyl-kdo2-lipidA (glucosediamine) [cytosol] => ADP [cytosol] + H+ [cytosol] + Heptosyl-glucosyl-heptosyl-heptosyl-kdo2-lipidA (glucosediamine) [extracellular space] + Phosphate [cytosol] | several | - | TcCLB_._506417_._10:pseudogenic_transcript-p1 | -
Fatty-acid-CoA ligase (hexanoate transport via vectoral Co-A coupling) | ATP [cytosol] + CoA [cytosol] + H+ [extracellular space] + Hexanoate (n-C6:0) [extracellular space] => AMP [cytosol] + H+ [cytosol] + Hexanoyl-CoA (n-C6:0CoA) [cytosol] + Diphosphate [cytosol] | several | - | TcCLB.506261.10:mRNA-p1 [TcCLB_._506261_._10:mRNA-p1] | -
Phosphatidylglycerophosphate transport via ABC system (n-C16:0, periplasm) | ATP [cytosol] + H2O [cytosol] + Phosphatidylglycerophosphate (dihexadecanoyl, n-C16:0) [cytosol] => ADP [cytosol] + H+ [cytosol] + Phosphatidylglycerophosphate (dihexadecanoyl, n-C16:0) [extracellular space] + Phosphate [cytosol] | several | - | TcCLB_._506417_._10:pseudogenic_transcript-p1 or TcCLB_._506417_._83:pseudogenic_transcript-p1 or TcCLB.510785.10:mRNA-p1 [TcCLB_._510785_._10:mRNA-p1] | -
Phosphatidate transport via ABC system (n-C14:0, periplasm) | ATP [cytosol] + H2O [cytosol] + 1,2-ditetradecanoyl-sn-glycerol 3-phosphate [cytosol] => ADP [cytosol] + H+ [cytosol] + 1,2-ditetradecanoyl-sn-glycerol 3-phosphate [extracellular space] + Phosphate [cytosol] | several | - | TcCLB_._506417_._10:pseudogenic_transcript-p1 or TcCLB_._506417_._83:pseudogenic_transcript-p1 | -
Phosphatidylglycerophosphate transport via ABC system (n-C18:1, periplasm) | ATP [cytosol] + H2O [cytosol] + Phosphatidylglycerophosphate (dioctadec-11-enoyl, n-C18:1) [cytosol] => ADP [cytosol] + H+ [cytosol] + Phosphatidylglycerophosphate (dioctadec-11-enoyl, n-C18:1) [extracellular space] + Phosphate [cytosol] | several | - | TcCLB_._506417_._10:pseudogenic_transcript-p1 or TcCLB_._506417_._83:pseudogenic_transcript-p1 or TcCLB.510785.10:mRNA-p1 [TcCLB_._510785_._10:mRNA-p1] | -
Phosphatidate transport via ABC system (n-C16:0, periplasm) | ATP [cytosol] + H2O [cytosol] + 1,2-dihexadecanoyl-sn-glycerol 3-phosphate [cytosol] => ADP [cytosol] + H+ [cytosol] + 1,2-dihexadecanoyl-sn-glycerol 3-phosphate [extracellular space] + Phosphate [cytosol] | several | - | TcCLB_._506417_._10:pseudogenic_transcript-p1 or TcCLB_._506417_._83:pseudogenic_transcript-p1 | -
Protein_t | protein [cytosol] => protein [extracellular] | several | - | - | -
Pyrophosphate energized proton pump | H2O [cytosol] + Diphosphate [cytosol] => H+ [extracellular space] + 2 Phosphate [cytosol] | several | 3.6.1.1 | - | -
Aromatic amino acid aminotransferase phenylalanine | (S)-3-Methyl-2-oxopentanoate + L_Phenylalanine => L_Isoleucine + Phenylpyruvate | cytosol | - | - | -
3MOBtmt | 3-Methyl-2-oxobutanoate [mitochondrion] <=> 3-Methyl-2-oxobutanoate [cytosol] | several | - | - | -
Chloride transport via proton antiport (2:1) (periplasm) | 2 Chloride [extracellular space] + H+ [cytosol] => 2 Chloride [cytosol] + H+ [extracellular space] | several | - | - | -
ethanolaminephosphotransferase | CDPethanolamine + 0.01 diacylglycerols (total) <=> CMP + H+ + 0.01 Phosphatidylethanolamine | cytosol | - | - | -
lipid5 | Phosphatidylethanolamine <=> Phosphatidylethanolamine (didodecanoyl, n-C12:0) + Phosphatidylethanolamine (ditetradecanoyl, n-C14:0) + Phosphatidylethanolamine (ditetradec-7-enoyl, n-C14:1) + Phosphatidylethanolamine (dihexadecanoyl, n-C16:0) + Phosphatidylethanolamine (dihexadec-9enoyl, n-C16:1) + Phosphatidylethanolamine (dioctadecanoyl, n-C18:0) + Phosphatidylethanolamine (dioctadec-11-enoyl, n-C18:1) | cytosol | - | - | -
Phosphatidylethanolamine transport via ABC system (n-C12:0, periplasm) | ATP [cytosol] + H2O [cytosol] + Phosphatidylethanolamine (didodecanoyl, n-C12:0) [cytosol] => ADP [cytosol] + H+ [cytosol] + Phosphatidylethanolamine (didodecanoyl, n-C12:0) [extracellular space] + Phosphate [cytosol] | several | - | TcCLB_._506417_._10:pseudogenic_transcript-p1 or TcCLB_._506417_._83:pseudogenic_transcript-p1 or TcCLB.510785.10:mRNA-p1 [TcCLB_._510785_._10:mRNA-p1] | -
Phosphatidylethanolamine transport via ABC system (n-C14:0, periplasm) | ATP [cytosol] + H2O [cytosol] + Phosphatidylethanolamine (ditetradecanoyl, n-C14:0) [cytosol] => ADP [cytosol] + H+ [cytosol] + Phosphatidylethanolamine (ditetradecanoyl, n-C14:0) [extracellular space] + Phosphate [cytosol] | several | - | TcCLB_._506417_._10:pseudogenic_transcript-p1 or TcCLB_._506417_._83:pseudogenic_transcript-p1 | -
Phosphatidylethanolamine transport via ABC system (n-C14:1, periplasm) | ATP [cytosol] + H2O [cytosol] + Phosphatidylethanolamine (ditetradec-7-enoyl, n-C14:1) [cytosol] => ADP [cytosol] + H+ [cytosol] + Phosphatidylethanolamine (ditetradec-7-enoyl, n-C14:1) [extracellular space] + Phosphate [cytosol] | several | - | TcCLB_._506417_._10:pseudogenic_transcript-p1 or TcCLB_._506417_._83:pseudogenic_transcript-p1 | -
Phosphatidylethanolamine transport via ABC system (n-C16:0, periplasm) | ATP [cytosol] + H2O [cytosol] + Phosphatidylethanolamine (dihexadecanoyl, n-C16:0) [cytosol] => ADP [cytosol] + H+ [cytosol] + Phosphatidylethanolamine (dihexadecanoyl, n-C16:0) [extracellular space] + Phosphate [cytosol] | several | - | TcCLB_._506417_._10:pseudogenic_transcript-p1 or TcCLB_._506417_._83:pseudogenic_transcript-p1 or TcCLB.510785.10:mRNA-p1 [TcCLB_._510785_._10:mRNA-p1] | -
Phosphatidylethanolamine transport via ABC system (n-C16:1, periplasm) | ATP [cytosol] + H2O [cytosol] + Phosphatidylethanolamine (dihexadec-9enoyl, n-C16:1) [cytosol] => ADP [cytosol] + H+ [cytosol] + Phosphatidylethanolamine (dihexadec-9enoyl, n-C16:1) [extracellular space] + Phosphate [cytosol] | several | - | TcCLB_._506417_._10:pseudogenic_transcript-p1 or TcCLB_._506417_._83:pseudogenic_transcript-p1 or TcCLB.510785.10:mRNA-p1 [TcCLB_._510785_._10:mRNA-p1] | -
Phosphatidylethanolamine transport via ABC system (n-C18:0, periplasm) | ATP [cytosol] + H2O [cytosol] + Phosphatidylethanolamine (dioctadecanoyl, n-C18:0) [cytosol] => ADP [cytosol] + H+ [cytosol] + Phosphatidylethanolamine (dioctadecanoyl, n-C18:0) [extracellular space] + Phosphate [cytosol] | several | - | TcCLB_._506417_._10:pseudogenic_transcript-p1 or TcCLB_._506417_._83:pseudogenic_transcript-p1 or TcCLB.510785.10:mRNA-p1 [TcCLB_._510785_._10:mRNA-p1] | -
Phosphatidylethanolamine transport via ABC system (n-C18:1, periplasm) | ATP [cytosol] + H2O [cytosol] + Phosphatidylethanolamine (dioctadec-11-enoyl, n-C18:1) [cytosol] => ADP [cytosol] + H+ [cytosol] + Phosphatidylethanolamine (dioctadec-11-enoyl, n-C18:1) [extracellular space] + Phosphate [cytosol] | several | - | TcCLB_._506417_._10:pseudogenic_transcript-p1 or TcCLB_._506417_._83:pseudogenic_transcript-p1 or TcCLB.510785.10:mRNA-p1 [TcCLB_._510785_._10:mRNA-p1] | -

Subsystem: Transport